Reactions with no subsystem in Homo sapiens (part 82 of 100)
Subsystem of ecHuman-GEM-integrated (HanhanXioyoge/ECOMAP), a genome-scale metabolic model of Homo sapiens. It holds 24260 reactions and 1890 genes.

- CMP-N-acetylneuraminate + GT1b -> CMP + GQ1balpha + H+ in the Golgi apparatus. MAR08178 (EC 2.4.99.-), encoded by ST6GALNAC6.
- CMP-N-acetylneuraminate + GT1b -> CMP + GQ1b + H+ in the Golgi apparatus. MAR08181 (EC 2.4.99.-), encoded by ST8SIA5.
- CMP-N-acetylneuraminate + GD1b -> CMP + GT1b + H+ in the Golgi apparatus. MAR08189_EXP_2 (EC 2.4.99.4), encoded by ST3GAL4.
- CMP-N-acetylneuraminate + GD1b -> CMP + GT1b + H+ in the Golgi apparatus. MAR08189_EXP_3 (EC 2.4.99.4), encoded by ST3GAL2.
- acetyl-CoA + GD3 -> 9-O-acetylated-GD3 + CoA in the Golgi apparatus. MAR08226, encoded by SLC33A1.
- GM3 + UDP-N-acetyl-D-galactosamine -> GM2 + H+ + UDP in the Golgi apparatus. MAR08190 (EC 2.4.1.92), encoded by B4GALNT1.
- GM2 + UDP-galactose -> GM1 + H+ + UDP in the Golgi apparatus. MAR08185 (EC 2.4.1.62), encoded by B3GALT4.
- CMP-N-acetylneuraminate + GM1 -> CMP + GD1a + H+ in the Golgi apparatus. MAR08188_EXP_1 (EC 2.4.99.4), encoded by ST3GAL1.
- CMP-N-acetylneuraminate + GD1a -> CMP + GT1aalpha + H+ in the Golgi apparatus. MAR08175 (EC 2.4.99.-), encoded by ST6GALNAC6.
- CMP-N-acetylneuraminate + GD1a -> CMP + GT1a + H+ in the Golgi apparatus. MAR08182 (EC 2.4.99.-), encoded by ST8SIA5.
- CMP-N-acetylneuraminate + GM1 -> CMP + GD1a + H+ in the Golgi apparatus. MAR08188_EXP_2 (EC 2.4.99.4), encoded by ST3GAL4.
- CMP-N-acetylneuraminate + GM1 -> CMP + GD1a + H+ in the Golgi apparatus. MAR08188_EXP_3 (EC 2.4.99.4), encoded by ST3GAL2.
- LacCer pool + UDP-N-acetylglucosamine -> H+ + lc3Cer + UDP in the Golgi apparatus. MAR08275 (EC 2.4.1.206), encoded by B3GNT5.
- lc3Cer + UDP-galactose -> H+ + lc4Cer + UDP in the Golgi apparatus. MAR08276 (EC 2.4.1.-), encoded by B3GALT5.
- GDP-L-fucose + lc4Cer -> GDP + H+ + type I H glycolipid in the Golgi apparatus. MAR08262_EXP_1 (EC 2.4.1.69), encoded by FUT1.
- GDP-L-fucose + type I H glycolipid -> GDP + H+ + Leb Glycolipid in the Golgi apparatus. Fucosyltransferase 3 (Galactoside 3 (4)-L-Fucosyltransferase, Lewis Blood Group Included) 1 (EC 2.4.1.65), encoded by FUT3.
- type I H glycolipid + UDP-N-acetyl-D-galactosamine -> H+ + type I A glycolipid + UDP in the Golgi apparatus. MAR08263, encoded by ABO.
- GDP-L-fucose + type I A glycolipid -> fucacgalfucgalacglcgalgluside heparan sulfate + GDP + H+ in the Golgi apparatus. MAR08264_EXP_1 (EC 2.4.1.65), encoded by FUT5.
- GDP-L-fucose + type I A glycolipid -> fucacgalfucgalacglcgalgluside heparan sulfate + GDP + H+ in the Golgi apparatus. MAR08264_EXP_2 (EC 2.4.1.65), encoded by FUT6.
- GDP-L-fucose + type I A glycolipid -> fucacgalfucgalacglcgalgluside heparan sulfate + GDP + H+ in the Golgi apparatus. MAR08264_EXP_3 (EC 2.4.1.65), encoded by FUT3.
- type I H glycolipid + UDP-galactose -> H+ + type I B glycolipid + UDP in the Golgi apparatus. MAR08267 (EC 2.4.1.40), encoded by ABO.
- GDP-L-fucose + type I B glycolipid -> fucgalfucgalacglcgalgluside heparan sulfate + GDP + H+ in the Golgi apparatus. MAR08268_EXP_1 (EC 2.4.1.65), encoded by FUT5.
- GDP-L-fucose + type I B glycolipid -> fucgalfucgalacglcgalgluside heparan sulfate + GDP + H+ in the Golgi apparatus. MAR08268_EXP_2 (EC 2.4.1.65), encoded by FUT6.
- GDP-L-fucose + type I B glycolipid -> fucgalfucgalacglcgalgluside heparan sulfate + GDP + H+ in the Golgi apparatus. MAR08268_EXP_3 (EC 2.4.1.65), encoded by FUT3.
- GDP-L-fucose + type I H glycolipid -> GDP + glycolipid + H+ in the Golgi apparatus. MAR08271_EXP_1 (EC 2.4.1.65), encoded by FUT5.
- GDP-L-fucose + type I H glycolipid -> GDP + glycolipid + H+ in the Golgi apparatus. MAR08271_EXP_2 (EC 2.4.1.65), encoded by FUT6.
- GDP-L-fucose + type I H glycolipid -> GDP + glycolipid + H+ in the Golgi apparatus. MAR08271_EXP_3 (EC 2.4.1.65), encoded by FUT3.
- GDP-L-fucose + lc4Cer -> GDP + H+ + type I H glycolipid in the Golgi apparatus. MAR08262_EXP_2 (EC 2.4.1.69), encoded by FUT2.
- CMP-N-acetylneuraminate + lc4Cer -> acngalacglcgalgluside heparan sulfate + CMP + H+ in the Golgi apparatus. MAR08318_EXP_1 (EC 2.4.99.6), encoded by ST3GAL4.
- acngalacglcgalgluside heparan sulfate + GDP-L-fucose -> GDP + H+ + IV3Neu5Ac,III4Fuc-Lc4Cer in the Golgi apparatus. MAR08319, encoded by FUT3.
- CMP-N-acetylneuraminate + lc4Cer -> acngalacglcgalgluside heparan sulfate + CMP + H+ in the Golgi apparatus. MAR08318_EXP_2 (EC 2.4.99.6), encoded by ST3GAL3.
- lc3Cer + UDP-galactose -> H+ + lactoneotetraosylceramide + UDP in the Golgi apparatus. MAR08277 (EC 2.4.1.-), encoded by B3GNT3.
- lactoneotetraosylceramide + UDP-N-acetylglucosamine -> H+ + nLc5Cer + UDP in the Golgi apparatus. MAR08278 (EC 2.4.1.-), encoded by B3GNT2.
- nLc5Cer + UDP-galactose -> H+ + nLc6Cer + UDP in the Golgi apparatus. UDP-GlcNac:Betagal Beta-1, 3-N-Acetylglucosaminyltransferase 3, Golgi Apparatus, encoded by B3GNT3.
- GDP-L-fucose + nLc6Cer -> GDP + H+ + VI2Fuc-nLc6 in the Golgi apparatus. MAR08291_EXP_1 (EC 2.4.1.69), encoded by FUT1.
- UDP-N-acetyl-D-galactosamine + VI2Fuc-nLc6 -> acgalfucgalacglcgal14acglcgalgluside heparan sulfate + H+ + UDP in the Golgi apparatus. MAR08292 (EC 2.4.1.40), encoded by ABO.
- acgalfucgalacglcgal14acglcgalgluside heparan sulfate + UDP-galactose -> galacgalfucgalacglcgal14acglcgalgluside heparan sulfate + H+ + UDP in the Golgi apparatus. MAR08293 (EC 2.4.1.-), encoded by B3GNT3.
- galacgalfucgalacglcgal14acglcgalgluside heparan sulfate + GDP-L-fucose -> fucgalacgalfucgalacglcgal14acglcgalgluside heparan sulfate + GDP + H+ in the Golgi apparatus. MAR08294_EXP_1 (EC 2.4.1.69), encoded by FUT1.
- fucgalacgalfucgalacglcgal14acglcgalgluside heparan sulfate + UDP-N-acetyl-D-galactosamine -> H+ + type + UDP in the Golgi apparatus. MAR08295 (EC 2.4.1.40), encoded by ABO.
- galacgalfucgalacglcgal14acglcgalgluside heparan sulfate + GDP-L-fucose -> fucgalacgalfucgalacglcgal14acglcgalgluside heparan sulfate + GDP + H+ in the Golgi apparatus. MAR08294_EXP_2 (EC 2.4.1.69), encoded by FUT2.
- UDP-galactose + VI2Fuc-nLc6 -> galfucgalacglcgal14acglcgalgluside heparan sulfate + H+ + UDP in the Golgi apparatus. MAR08298 (EC 2.4.1.40), encoded by ABO.
- GDP-L-fucose + VI2Fuc-nLc6 -> fucfucgalacglcgal14acglcgalgluside heparan sulfate + GDP + H+ in the Golgi apparatus. MAR08330 (EC 2.4.1.-), encoded by FUT9.
- fucfucgalacglcgal14acglcgalgluside heparan sulfate + GDP-L-fucose -> fucfucfucgalacglcgal14acglcgalgluside heparan sulfate + GDP + H+ in the Golgi apparatus. MAR08331 (EC 2.4.1.-), encoded by FUT9.
- GDP-L-fucose + nLc6Cer -> GDP + H+ + VI2Fuc-nLc6 in the Golgi apparatus. MAR08291_EXP_2 (EC 2.4.1.69), encoded by FUT2.
- nLc6Cer + UDP-N-acetylglucosamine -> H+ + nLc7Cer + UDP in the Golgi apparatus. MAR08305, encoded by B3GNT2.
- nLc7Cer + UDP-galactose -> H+ + nLc8Cer + UDP in the Golgi apparatus. MAR08306 (EC 2.4.1.-), encoded by B3GNT3.
- GDP-L-fucose + nLc8Cer -> fucgalacglc13galacglcgal14acglcgalgluside heparan sulfate + GDP + H+ in the Golgi apparatus. MAR08307 (EC 2.4.1.-), encoded by FUT9.
- fucgalacglc13galacglcgal14acglcgalgluside heparan sulfate + GDP-L-fucose -> fucfucgalacglc13galacglcgal14acglcgalgluside heparan sulfate + GDP + H+ in the Golgi apparatus. MAR08308 (EC 2.4.1.-), encoded by FUT9.
- fucfucgalacglc13galacglcgal14acglcgalgluside heparan sulfate + GDP-L-fucose -> fucfucfucgalacglc13galacglcgal14acglcgalgluside heparan sulfate + GDP + H+ in the Golgi apparatus. MAR08309 (EC 2.4.1.-), encoded by FUT9.
- nLc6Cer + UDP-N-acetylglucosamine -> G00077 + H+ + UDP in the Golgi apparatus. MAR08316 (EC 2.4.1.150), encoded by GCNT2.
- G00077 + UDP-galactose -> H+ + UDP + I-Antigen in the Golgi apparatus. UDP-GlcNac:Betagal Beta-1, 3-N-Acetylglucosaminyltransferase 3, Golgi Apparatus, encoded by B3GNT3.
- 2 GDP-L-fucose + I-Antigen -> fucfucgalacglcgalacglcgal14acglcgalgluside heparan sulfate + 2 GDP + 2 H+ in the Golgi apparatus. Galactoside 2-Alpha-L-Fucosyltransferase 1 (EC 2.4.1.69), encoded by FUT1.
- fucfucgalacglcgalacglcgal14acglcgalgluside heparan sulfate + 2 UDP-galactose -> galgalfucfucgalacglcgalacglcgal14acglcgalgluside heparan sulfate + 2 H+ + 2 UDP in the Golgi apparatus. MAR08302 (EC 2.4.1.40), encoded by ABO.
- GDP-L-fucose + nLc6Cer -> GDP + H+ + V3Fuc-nLc6Cer in the Golgi apparatus. MAR08332 (EC 2.4.1.-), encoded by FUT9.
- GDP-L-fucose + V3Fuc-nLc6Cer -> fucfuc132galacglcgal14acglcgalgluside heparan sulfate + GDP + H+ in the Golgi apparatus. MAR08333 (EC 2.4.1.-), encoded by FUT9.
- GDP-L-fucose + nLc6Cer -> GDP + H+ + III3Fuc-nLc6Cer in the Golgi apparatus. MAR08334 (EC 2.4.1.-), encoded by FUT9.
- CMP-N-acetylneuraminate + nLc6Cer -> CMP + H+ + VI3NeuAc-nLc6Cer in the Golgi apparatus. MAR08337 (EC 2.4.99.10), encoded by ST3GAL6.
- GDP-L-fucose + lactoneotetraosylceramide -> GDP + H+ + type II H glycolipid in the Golgi apparatus. MAR08280_EXP_1 (EC 2.4.1.69), encoded by FUT1.
- GDP-L-fucose + type II H glycolipid -> GDP + H+ + Ley Glycolipid in the Golgi apparatus. Alpha- (1, 3)-Fucosyltransferase (EC 2.4.1.152), encoded by FUT9.
- type II H glycolipid + UDP-galactose -> galfuc12gal14acglcgalgluside heparan sulfate + H+ + UDP in the Golgi apparatus. MAR08281 (EC 2.4.1.40), encoded by ABO.
- type II H glycolipid + UDP-N-acetyl-D-galactosamine -> acgalfuc12gal14acglcgalgluside heparan sulfate + H+ + UDP in the Golgi apparatus. MAR08284 (EC 2.4.1.40), encoded by ABO.
- acgalfuc12gal14acglcgalgluside heparan sulfate + UDP-galactose -> galacgalfuc12gal14acglcgalgluside heparan sulfate + H+ + UDP in the Golgi apparatus. MAR08285 (EC 2.4.1.-), encoded by B3GNT3.
- galacgalfuc12gal14acglcgalgluside heparan sulfate + GDP-L-fucose -> GDP + H+ + type III H glycolipid in the Golgi apparatus. MAR08286_EXP_1 (EC 2.4.1.69), encoded by FUT1.
- type III H glycolipid + UDP-N-acetyl-D-galactosamine -> H+ + type III A glycolipid + UDP in the Golgi apparatus. MAR08288 (EC 2.4.1.40), encoded by ABO.
- galacgalfuc12gal14acglcgalgluside heparan sulfate + GDP-L-fucose -> GDP + H+ + type III H glycolipid in the Golgi apparatus. MAR08286_EXP_2 (EC 2.4.1.69), encoded by FUT2.
- GDP-L-fucose + type II H glycolipid -> GDP + glycolipid + H+ in the Golgi apparatus. MAR08287 (EC 2.4.1.-), encoded by FUT9.
- GDP-L-fucose + lactoneotetraosylceramide -> GDP + H+ + type II H glycolipid in the Golgi apparatus. MAR08280_EXP_2 (EC 2.4.1.69), encoded by FUT2.
- GDP-L-fucose + lactoneotetraosylceramide -> GDP + H+ + lacto-N-fucopentaosyl-III-ceramide in the Golgi apparatus. MAR08322 (EC 2.4.1.-), encoded by FUT9.
- CMP-N-acetylneuraminate + lactoneotetraosylceramide -> CMP + H+ + sialyl-3-paragloboside in the Golgi apparatus. MAR08325 (EC 2.4.99.10), encoded by ST3GAL6.
- GDP-L-fucose + sialyl-3-paragloboside -> GDP + H+ + IV3NeuAc,III3Fuc-nLc4Cer in the Golgi apparatus. MAR08326 (EC 2.4.1.-), encoded by FUT9.
- CMP-N-acetylneuraminate + sialyl-3-paragloboside -> 3,8-LD1 + CMP + H+ in the Golgi apparatus. MAR08327 (EC 2.4.99.-), encoded by ST8SIA5.
- beta-GalNAc-globoside + H+ + UDP -> globoside + UDP-N-acetyl-D-galactosamine in the lysosome. MAR08197, no gene assigned.
- alpha-GalNAc-globoside + H+ + UDP -> globoside + UDP-N-acetyl-D-galactosamine in the lysosome. MAR08201 (EC 3.2.1.49), encoded by NAGA.
- H2O + sulfatide galactocerebroside -> D-galactosyl-N-acylsphingosine + H+ + sulfate in the lysosome. MAR08209, encoded by ARSA.
- D-galactosyl-N-acylsphingosine + PAPS -> H+ + PAP + sulfatide in the lysosome. 3'-Phosphoadenylylsulfate:galactosylceramide 3'-sulfotransferase (EC 2.8.2.11), encoded by GAL3ST1.
- H2O + sulfatide -> D-galactosyl-N-acylsphingosine + H+ + sulfate in the lysosome. Sulfatide sulfohydrolase (EC 3.1.6.8), encoded by ARSD.
- D-galactosyl-N-acylsphingosine + H2O -> ceramide pool + glucose in the lysosome. MAR00793 (EC 3.2.1.46), encoded by GALC.
- D-galactosyl-N-acylsphingosine + H2O -> ceramide pool + galactose in the lysosome. D-galactosyl-N-acylsphingosine galactohydrolase (EC 3.2.1.46), encoded by GALC.
- H2O + sulfatide -> D-galactosyl-N-acylsphingosine + H+ + sulfate in the lysosome. Sulfatide sulfohydrolase (EC 3.1.6.8), encoded by ARSA.
- H2O + sulfatide -> D-galactosyl-N-acylsphingosine + H+ + sulfate in the lysosome. Sulfatide sulfohydrolase (EC 3.1.6.8), encoded by ARSL.
- digalactosylceramide + H2O -> D-galactosyl-N-acylsphingosine + galactose in the lysosome. Digalactosylceramide galactohydrolase (EC 3.2.1.22), encoded by GLA.
- H2O + sphinganine-1-phosphate -> Pi + sphinganine in the endoplasmic reticulum. 3-sn-phosphatidate phosphohydrolase (EC 3.1.3.-), encoded by SGPP1.
- H2O + sphingosine-1-phosphate -> Pi + sphingosine in the endoplasmic reticulum. 3-sn-phosphatidate phosphohydrolase (EC 3.1.3.-), encoded by SGPP1.
- H2O + sphingosine-1-phosphate -> ethanolamine-phosphate + H+ + palmitate in the endoplasmic reticulum. MAR08238 (EC 4.1.2.27), encoded by SGPL1.
- H+ + L-arabinose + NADPH -> L-arabitol + NADP+ in the cytosol. L-Arabitol:NADP+ 1-oxidoreductase (EC 1.1.1.21, 1.1.1.2), encoded by AKR7A2.
- H+ + L-arabinose + NADPH -> L-arabitol + NADP+ in the cytosol. L-Arabitol:NADP+ 1-oxidoreductase (EC 1.1.1.21, 1.1.1.2), encoded by AKR1B1.
- H+ + L-arabinose + NADPH -> L-arabitol + NADP+ in the cytosol. L-Arabitol:NADP+ 1-oxidoreductase (EC 1.1.1.21, 1.1.1.2), encoded by AKR1A1.
- acetaldehyde + H2O + NAD+ -> acetate + 2 H+ + NADH in the mitochondria. Acetaldehyde:NAD+ oxidoreductase (EC 1.2.1.3), encoded by ALDH3A2.
- acetaldehyde + H2O + NAD+ -> acetate + 2 H+ + NADH in the mitochondria. Acetaldehyde:NAD+ oxidoreductase (EC 1.2.1.3), encoded by ALDH2.
- acetaldehyde + H2O + NAD+ -> acetate + 2 H+ + NADH in the mitochondria. Acetaldehyde:NAD+ oxidoreductase (EC 1.2.1.3), encoded by ALDH1B1.
- acetaldehyde + H2O + NAD+ -> acetate + 2 H+ + NADH in the mitochondria. Acetaldehyde:NAD+ oxidoreductase (EC 1.2.1.3), encoded by ALDH9A1.
- acetaldehyde + H2O + NAD+ -> acetate + 2 H+ + NADH in the mitochondria. Acetaldehyde:NAD+ oxidoreductase (EC 1.2.1.3), encoded by ALDH7A1.
- ethanol + H2O2 -> acetaldehyde + 2 H2O in the peroxisome. MAR08360 (EC 1.11.1.6), encoded by CAT.
- chitin-component + H2O -> N-acetylglucosamine in the cytosol. chitobiose N-acetylglucosaminohydrolase (EC 3.2.1.14), encoded by MANSC1.
- chitin-component + H2O -> N-acetylglucosamine in the cytosol. chitobiose N-acetylglucosaminohydrolase (EC 3.2.1.14), encoded by CHI3L1.
- chitin-component + H2O -> N-acetylglucosamine in the cytosol. chitobiose N-acetylglucosaminohydrolase (EC 3.2.1.14), encoded by CHIT1.
- chitin-component + H2O -> N-acetylglucosamine in the cytosol. chitobiose N-acetylglucosaminohydrolase (EC 3.2.1.14), encoded by CHIA.
- chitin-component + H2O -> N-acetylglucosamine in the extracellular. chitobiose N-acetylglucosaminohydrolase (EC 3.2.1.14), encoded by CHIA.
- 2 H+ + 2 O2- -> H2O2 + O2 in the extracellular. superoxide:superoxide oxidoreductase (EC 1.15.1.1), encoded by SOD3.
- 2 H+ + 2 O2- -> H2O2 + O2 in the mitochondria. superoxide:superoxide oxidoreductase (EC 1.15.1.1), encoded by SOD2.
- 2 H+ + 2 O2- -> H2O2 + O2 in the nucleus. superoxide:superoxide oxidoreductase (EC 1.15.1.1), encoded by SOD1.
- 2 H+ + 2 O2- -> H2O2 + O2 in the peroxisome. superoxide:superoxide oxidoreductase (EC 1.15.1.1), encoded by SOD1.
- acetylcholine + H2O -> acetate + choline + H+ in the extracellular. Acetylcholine aectylhydrolase (EC 3.1.1.7, 3.1.1.8), encoded by ACHE.
- acetylcholine + H2O -> acetate + choline + H+ in the extracellular. Acetylcholine aectylhydrolase (EC 3.1.1.7, 3.1.1.8), encoded by BCHE.
- dimethylglycine + FAD + H2O -> FADH2 + formaldehyde + sarcosine in the mitochondria. MAR08439 (EC 1.5.8.4), encoded by DMGDH.
- ADP-glucose + H2O -> AMP + glucose-1-phosphate + 2 H+ in the cytosol. ADP-glucose glucose-1-phosphohydrolase (EC 3.6.1.13), encoded by NUDT5.
- ADP-glucose + H2O -> AMP + glucose-1-phosphate + 2 H+ in the cytosol. ADP-glucose glucose-1-phosphohydrolase (EC 3.6.1.13), encoded by ADPRM.
- ADP-glucose + H2O -> AMP + glucose-1-phosphate + 2 H+ in the cytosol. ADP-glucose glucose-1-phosphohydrolase (EC 3.6.1.13), encoded by NUDT9.
- ADP-mannose + H2O -> AMP + 2 H+ + mannose-1-phosphate in the cytosol. ADPmannose sugarphosphohydrolase (EC 3.6.1.13), encoded by NUDT5.
- ADP-mannose + H2O -> AMP + 2 H+ + mannose-1-phosphate in the cytosol. ADPmannose sugarphosphohydrolase (EC 3.6.1.13), encoded by ADPRM.
- ADP-mannose + H2O -> AMP + 2 H+ + mannose-1-phosphate in the cytosol. ADPmannose sugarphosphohydrolase (EC 3.6.1.13), encoded by NUDT9.
- ATP + cytidine -> ADP + CMP + H+ in the mitochondria. ATP:cytidine 5'-phosphotransferase, encoded by UCK1.
- ATP + cytidine -> ADP + CMP + H+ in the mitochondria. ATP:cytidine 5'-phosphotransferase, encoded by UCK2.
- ATP + cytidine -> ADP + CMP + H+ in the mitochondria. ATP:cytidine 5'-phosphotransferase, encoded by UCKL1.
- cytidine + H2O -> NH3 + uridine in the nucleus. Cytidine aminohydrolase (EC 3.5.4.5), encoded by AICDA.
- ATP + CMP -> ADP + CDP in the nucleus. ATP:CMP phosphotransferase (reversible) (EC 2.7.4.14), encoded by CMPK1.
- CMP + GTP -> CDP + GDP in the nucleus. (reversible) (EC 2.7.4.14), encoded by CMPK1.
- deoxyadenosine + H2O -> deoxyinosine + NH3 in the extracellular. deoxyadenosine aminohydrolase (EC 3.5.4.4), encoded by ADA.
- ATP + 2 H2O -> AMP + 2 H+ + 2 Pi in the extracellular. ATP diphosphohydrolase (phosphate-forming) (EC 3.6.1.5, 3.6.1.6, 3.6.1.42), encoded by ENTPD2.
- ATP + 2 H2O -> AMP + 2 H+ + 2 Pi in the extracellular. ATP diphosphohydrolase (phosphate-forming) (EC 3.6.1.5, 3.6.1.6, 3.6.1.42), encoded by ENTPD1.
- ATP + 2 H2O -> AMP + 2 H+ + 2 Pi in the extracellular. ATP diphosphohydrolase (phosphate-forming) (EC 3.6.1.5, 3.6.1.6, 3.6.1.42), encoded by ENTPD3.
- ATP + 2 H2O -> AMP + 2 H+ + 2 Pi in the extracellular. ATP diphosphohydrolase (phosphate-forming) (EC 3.6.1.5, 3.6.1.6, 3.6.1.42), encoded by CANT1.
- ATP + 2 H2O -> AMP + 2 H+ + 2 Pi in the extracellular. ATP diphosphohydrolase (phosphate-forming) (EC 3.6.1.5, 3.6.1.6, 3.6.1.42), encoded by ENTPD5.
- ATP + 2 H2O -> AMP + 2 H+ + 2 Pi in the extracellular. ATP diphosphohydrolase (phosphate-forming) (EC 3.6.1.5, 3.6.1.6, 3.6.1.42), encoded by ENTPD8.
- ATP + 2 H2O -> AMP + 2 H+ + 2 Pi in the extracellular. ATP diphosphohydrolase (phosphate-forming) (EC 3.6.1.5, 3.6.1.6, 3.6.1.42), encoded by ENTPD4.
- ATP + 2 H2O -> AMP + 2 H+ + 2 Pi in the extracellular. ATP diphosphohydrolase (phosphate-forming) (EC 3.6.1.5, 3.6.1.6, 3.6.1.42), encoded by ENTPD6.
- H2O + UDP -> H+ + Pi + UMP in the Golgi apparatus. UDP phosphohydrolase (EC 3.6.1.6), encoded by CANT1.
- H2O + UDP -> H+ + Pi + UMP in the Golgi apparatus. UDP phosphohydrolase (EC 3.6.1.6), encoded by ENTPD4.
- H2O + UDP -> H+ + Pi + UMP in the Golgi apparatus. UDP phosphohydrolase (EC 3.6.1.6), encoded by ENTPD6.
- H2O + XTP -> H+ + PPi + xanthosine-5-phosphate in the cytosol. XTP pyrophosphohydrolase (EC 3.6.1.19), encoded by ITPA.
- acetone + H+ + NADPH + O2 -> H2O + hydroxyacetone + NADP+ in the cytosol. MAR08498, encoded by CYP2E1.
- H2O + lactaldehyde + NAD+ -> 2 H+ + L-lactate + NADH in the mitochondria. MAR08506_EXP_1 (EC 1.2.1.3), encoded by ALDH3A2.
- H2O + lactaldehyde + NAD+ -> 2 H+ + L-lactate + NADH in the mitochondria. MAR08506_EXP_2 (EC 1.2.1.3), encoded by ALDH2.
- H2O + lactaldehyde + NAD+ -> 2 H+ + L-lactate + NADH in the mitochondria. MAR08506_EXP_3 (EC 1.2.1.3), encoded by ALDH1B1.
- H2O + lactaldehyde + NAD+ -> 2 H+ + L-lactate + NADH in the mitochondria. MAR08506_EXP_4 (EC 1.2.1.3), encoded by ALDH9A1.
- H2O + lactaldehyde + NAD+ -> 2 H+ + L-lactate + NADH in the mitochondria. MAR08506_EXP_5 (EC 1.2.1.3), encoded by ALDH7A1.
- (R)-S-lactoylglutathione + H2O -> D-lactate + GSH + H+ in the mitochondria. (R)-S-Lactoylglutathione hydrolase (EC 3.1.2.6), encoded by HAGH.
- 5(S)-HPETE + 2 GSH -> 5(S)-HETE + GSSG + H2O in the mitochondria. Glutathione: 5-HPETE oxidoreductase (EC 1.11.1.9), encoded by GPX7.
- 5(S)-HETE + 2 H+ + O2 -> H2O + leukotriene B4 in the mitochondria. MAR00964 (EC 1.13.11.31), encoded by ALOX12.
- leukotriene B4 + NAD+ -> 12-keto-LTB4 + H+ + NADH in the mitochondria. MAR01101_EXP_1 (EC 1.1.1.184), encoded by DHRS4.
- 12-keto-LTB4 + GSH -> 12-oxo-c-LTB3 in the mitochondria. MAR01120_EXP_1 (EC 2.5.1.18), encoded by MGST1.
- 12-oxo-c-LTB3 -> 12-keto-LTB4 + GSH in the mitochondria. (reversible) (EC 2.5.1.18), encoded by MGST1.
- 12-keto-LTB4 + GSH -> 12-oxo-c-LTB3 in the mitochondria. MAR01120_EXP_10 (EC 2.5.1.18), encoded by MGST3.
- 12-oxo-c-LTB3 -> 12-keto-LTB4 + GSH in the mitochondria. (reversible) (EC 2.5.1.18), encoded by MGST3.
- 12-keto-LTB4 + GSH -> 12-oxo-c-LTB3 in the mitochondria. MAR01120_EXP_11 (EC 2.5.1.18), encoded by PTGES.
- 12-oxo-c-LTB3 -> 12-keto-LTB4 + GSH in the mitochondria. (reversible) (EC 2.5.1.18), encoded by PTGES.
- 12-keto-LTB4 + GSH -> 12-oxo-c-LTB3 in the mitochondria. MAR01120_EXP_12 (EC 2.5.1.18), encoded by GSTO1.
- 12-oxo-c-LTB3 -> 12-keto-LTB4 + GSH in the mitochondria. (reversible) (EC 2.5.1.18), encoded by GSTO1.
- 12-keto-LTB4 + GSH -> 12-oxo-c-LTB3 in the mitochondria. MAR01120_EXP_13 (EC 2.5.1.18), encoded by HPGDS.
- 12-oxo-c-LTB3 -> 12-keto-LTB4 + GSH in the mitochondria. (reversible) (EC 2.5.1.18), encoded by HPGDS.
- 12-keto-LTB4 + GSH -> 12-oxo-c-LTB3 in the mitochondria. MAR01120_EXP_14 (EC 2.5.1.18), encoded by GSTM4.
- 12-oxo-c-LTB3 -> 12-keto-LTB4 + GSH in the mitochondria. (reversible) (EC 2.5.1.18), encoded by GSTM4.
- 12-keto-LTB4 + GSH -> 12-oxo-c-LTB3 in the mitochondria. MAR01120_EXP_15 (EC 2.5.1.18), encoded by GSTA4.
- 12-oxo-c-LTB3 -> 12-keto-LTB4 + GSH in the mitochondria. (reversible) (EC 2.5.1.18), encoded by GSTA4.
- 12-keto-LTB4 + GSH -> 12-oxo-c-LTB3 in the mitochondria. MAR01120_EXP_16 (EC 2.5.1.18), encoded by GSTA3.
- 12-oxo-c-LTB3 -> 12-keto-LTB4 + GSH in the mitochondria. (reversible) (EC 2.5.1.18), encoded by GSTA3.
- 12-keto-LTB4 + GSH -> 12-oxo-c-LTB3 in the mitochondria. MAR01120_EXP_17 (EC 2.5.1.18), encoded by GSTA5.
- 12-oxo-c-LTB3 -> 12-keto-LTB4 + GSH in the mitochondria. (reversible) (EC 2.5.1.18), encoded by GSTA5.
- 12-keto-LTB4 + GSH -> 12-oxo-c-LTB3 in the mitochondria. MAR01120_EXP_18 (EC 2.5.1.18), encoded by GSTK1.
- 12-oxo-c-LTB3 -> 12-keto-LTB4 + GSH in the mitochondria. (reversible) (EC 2.5.1.18), encoded by GSTK1.
- 12-keto-LTB4 + GSH -> 12-oxo-c-LTB3 in the mitochondria. MAR01120_EXP_19 (EC 2.5.1.18), encoded by GSTM2.
- 12-oxo-c-LTB3 -> 12-keto-LTB4 + GSH in the mitochondria. (reversible) (EC 2.5.1.18), encoded by GSTM2.
- 12-keto-LTB4 + GSH -> 12-oxo-c-LTB3 in the mitochondria. MAR01120_EXP_2 (EC 2.5.1.18), encoded by GSTO2.
- 12-oxo-c-LTB3 -> 12-keto-LTB4 + GSH in the mitochondria. (reversible) (EC 2.5.1.18), encoded by GSTO2.
- 12-keto-LTB4 + GSH -> 12-oxo-c-LTB3 in the mitochondria. MAR01120_EXP_20 (EC 2.5.1.18), encoded by GSTA1.
- 12-oxo-c-LTB3 -> 12-keto-LTB4 + GSH in the mitochondria. (reversible) (EC 2.5.1.18), encoded by GSTA1.
- 12-keto-LTB4 + GSH -> 12-oxo-c-LTB3 in the mitochondria. MAR01120_EXP_21 (EC 2.5.1.18), encoded by GSTA2.
- 12-oxo-c-LTB3 -> 12-keto-LTB4 + GSH in the mitochondria. (reversible) (EC 2.5.1.18), encoded by GSTA2.
- 12-keto-LTB4 + GSH -> 12-oxo-c-LTB3 in the mitochondria. MAR01120_EXP_3 (EC 2.5.1.18), encoded by GSTP1.
- 12-oxo-c-LTB3 -> 12-keto-LTB4 + GSH in the mitochondria. (reversible) (EC 2.5.1.18), encoded by GSTP1.
- 12-keto-LTB4 + GSH -> 12-oxo-c-LTB3 in the mitochondria. MAR01120_EXP_4 (EC 2.5.1.18), encoded by MGST2.
- 12-oxo-c-LTB3 -> 12-keto-LTB4 + GSH in the mitochondria. (reversible) (EC 2.5.1.18), encoded by MGST2.
- 12-keto-LTB4 + GSH -> 12-oxo-c-LTB3 in the mitochondria. MAR01120_EXP_5 (EC 2.5.1.18), encoded by GSTZ1.
- 12-oxo-c-LTB3 -> 12-keto-LTB4 + GSH in the mitochondria. (reversible) (EC 2.5.1.18), encoded by GSTZ1.
- 12-keto-LTB4 + GSH -> 12-oxo-c-LTB3 in the mitochondria. MAR01120_EXP_6 (EC 2.5.1.18), encoded by GSTT2B.
- 12-oxo-c-LTB3 -> 12-keto-LTB4 + GSH in the mitochondria. (reversible) (EC 2.5.1.18), encoded by GSTT2B.
- 12-keto-LTB4 + GSH -> 12-oxo-c-LTB3 in the mitochondria. MAR01120_EXP_7 (EC 2.5.1.18), encoded by GSTM1.
- 12-oxo-c-LTB3 -> 12-keto-LTB4 + GSH in the mitochondria. (reversible) (EC 2.5.1.18), encoded by GSTM1.
- 12-keto-LTB4 + GSH -> 12-oxo-c-LTB3 in the mitochondria. MAR01120_EXP_8 (EC 2.5.1.18), encoded by GSTM5.
- 12-oxo-c-LTB3 -> 12-keto-LTB4 + GSH in the mitochondria. (reversible) (EC 2.5.1.18), encoded by GSTM5.
- 12-keto-LTB4 + GSH -> 12-oxo-c-LTB3 in the mitochondria. MAR01120_EXP_9 (EC 2.5.1.18), encoded by GSTM3.
- 12-oxo-c-LTB3 -> 12-keto-LTB4 + GSH in the mitochondria. (reversible) (EC 2.5.1.18), encoded by GSTM3.
- 12-keto-LTB4 + H+ + NADH -> 10,11-dihydro-12-oxo-LTB4 + NAD+ in the mitochondria. MAR01229_EXP_1 (EC 1.3.1.-), encoded by PTGR1.
- 10,11-dihydro-12-oxo-LTB4 + H+ + NADPH -> 10,11-dihydro-LTB4 + NADP+ in the mitochondria. MAR01232_EXP_1 (EC 1.1.1.184), encoded by DHRS4.
- 10,11-dihydro-LTB4 + ATP + CoA -> 10,11-dihydro-LTB4-CoA + AMP + PPi in the mitochondria. (reversible) (EC 6.2.1.3), encoded by ACSL4.
- 10,11-dihydro-LTB4-CoA + AMP + PPi -> 10,11-dihydro-LTB4 + ATP + CoA in the mitochondria. MAR01264_EXP_1 (EC 6.2.1.3), encoded by ACSL4.
- 10,11-dihydro-LTB4 + ATP + CoA -> 10,11-dihydro-LTB4-CoA + AMP + PPi in the mitochondria. (reversible) (EC 6.2.1.3), encoded by ACSBG1.
- 10,11-dihydro-LTB4-CoA + AMP + PPi -> 10,11-dihydro-LTB4 + ATP + CoA in the mitochondria. MAR01264_EXP_2 (EC 6.2.1.3), encoded by ACSBG1.
- 10,11-dihydro-LTB4 + ATP + CoA -> 10,11-dihydro-LTB4-CoA + AMP + PPi in the mitochondria. (reversible) (EC 6.2.1.3), encoded by ACSL3.
- 10,11-dihydro-LTB4-CoA + AMP + PPi -> 10,11-dihydro-LTB4 + ATP + CoA in the mitochondria. MAR01264_EXP_3 (EC 6.2.1.3), encoded by ACSL3.
- 10,11-dihydro-LTB4 + ATP + CoA -> 10,11-dihydro-LTB4-CoA + AMP + PPi in the mitochondria. (reversible) (EC 6.2.1.3), encoded by ACSBG2.
- 10,11-dihydro-LTB4-CoA + AMP + PPi -> 10,11-dihydro-LTB4 + ATP + CoA in the mitochondria. MAR01264_EXP_4 (EC 6.2.1.3), encoded by ACSBG2.
- 10,11-dihydro-LTB4 + ATP + CoA -> 10,11-dihydro-LTB4-CoA + AMP + PPi in the mitochondria. (reversible) (EC 6.2.1.3), encoded by SLC27A2.
- 10,11-dihydro-LTB4-CoA + AMP + PPi -> 10,11-dihydro-LTB4 + ATP + CoA in the mitochondria. MAR01264_EXP_5 (EC 6.2.1.3), encoded by SLC27A2.
- 10,11-dihydro-LTB4 + ATP + CoA -> 10,11-dihydro-LTB4-CoA + AMP + PPi in the mitochondria. (reversible) (EC 6.2.1.3), encoded by ACSL1.
- 10,11-dihydro-LTB4-CoA + AMP + PPi -> 10,11-dihydro-LTB4 + ATP + CoA in the mitochondria. MAR01264_EXP_6 (EC 6.2.1.3), encoded by ACSL1.
- 10,11-dihydro-LTB4 + ATP + CoA -> 10,11-dihydro-LTB4-CoA + AMP + PPi in the mitochondria. (reversible) (EC 6.2.1.3), encoded by ACSL6.
- 10,11-dihydro-LTB4-CoA + AMP + PPi -> 10,11-dihydro-LTB4 + ATP + CoA in the mitochondria. MAR01264_EXP_7 (EC 6.2.1.3), encoded by ACSL6.
- 10,11-dihydro-LTB4 + ATP + CoA -> 10,11-dihydro-LTB4-CoA + AMP + PPi in the mitochondria. (reversible) (EC 6.2.1.3), encoded by ACSL5.
- 10,11-dihydro-LTB4-CoA + AMP + PPi -> 10,11-dihydro-LTB4 + ATP + CoA in the mitochondria. MAR01264_EXP_8 (EC 6.2.1.3), encoded by ACSL5.
- 10,11-dihydro-LTB4-CoA + O2 -> 5(S),12(R)-dihydroxy-eicosa-2,8-trans-6,14-cis-tetraenoyl-CoA + H2O2 in the mitochondria. MAR01270_EXP_1 (EC 1.3.3.6), encoded by ACOX3.
- 5(S),12(R)-dihydroxy-eicosa-2,8-trans-6,14-cis-tetraenoyl-CoA + H2O -> 3(S),5(S),12(R)-trihydroxy-eicosa-8-trans-6,14-cis-trienoyl-CoA in the mitochondria. MAR01272 (EC 4.2.1.17), encoded by HADHA and EHHADH and ECHS1.
- 3(S),5(S),12(R)-trihydroxy-eicosa-8-trans-6,14-cis-trienoyl-CoA + NAD+ -> 3-oxo-5(S),12(R)-dihydroxy-eicosa-8-trans-6,14-cis-trienoyl-CoA + H+ + NADH in the mitochondria. MAR01274 (EC 1.1.1.35, 1.1.1.211), encoded by HSD17B10 and HADHA and HADH.
- 3-oxo-5(S),12(R)-dihydroxy-eicosa-8-trans-6,14-cis-trienoyl-CoA + CoA -> 3(S),10(R)-OH-octadeca-6-trans-4,12-cis-trienoyl-CoA + acetyl-CoA in the mitochondria. MAR01276 (EC 2.3.1.16, 1.1.1.211), encoded by HADHA and HADHB and ACAA2.
- 3(S),10(R)-OH-octadeca-6-trans-4,12-cis-trienoyl-CoA + H2O -> 3(S),10(R)-OH-octadeca-6-trans-4,12-cis-trienoate + CoA + H+ in the mitochondria. MAR01278_EXP_1 (EC 3.1.2.2), encoded by ACOT7.
- 3(S),10(R)-OH-octadeca-6-trans-4,12-cis-trienoyl-CoA + H2O -> 3(S),10(R)-OH-octadeca-6-trans-4,12-cis-trienoate + CoA + H+ in the mitochondria. MAR01278_EXP_2 (EC 3.1.2.2), encoded by ACOT2.
- 3(S),10(R)-OH-octadeca-6-trans-4,12-cis-trienoyl-CoA + H2O -> 3(S),10(R)-OH-octadeca-6-trans-4,12-cis-trienoate + CoA + H+ in the mitochondria. MAR01278_EXP_3 (EC 3.1.2.2), encoded by BAAT.
- 3(S),10(R)-OH-octadeca-6-trans-4,12-cis-trienoyl-CoA + H2O -> 3(S),10(R)-OH-octadeca-6-trans-4,12-cis-trienoate + CoA + H+ in the mitochondria. MAR01278_EXP_4 (EC 3.1.2.2), encoded by ACOT4.
- 3(S),10(R)-OH-octadeca-6-trans-4,12-cis-trienoyl-CoA + H2O -> 3(S),10(R)-OH-octadeca-6-trans-4,12-cis-trienoate + CoA + H+ in the mitochondria. MAR01278_EXP_5 (EC 3.1.2.2), encoded by ACOT1.
- 3(S),10(R)-OH-octadeca-6-trans-4,12-cis-trienoyl-CoA + H2O -> 3(S),10(R)-OH-octadeca-6-trans-4,12-cis-trienoate + CoA + H+ in the mitochondria. MAR01278_EXP_6 (EC 3.1.2.2), encoded by ACOT6.
- 10,11-dihydro-LTB4-CoA + O2 -> 5(S),12(R)-dihydroxy-eicosa-2,8-trans-6,14-cis-tetraenoyl-CoA + H2O2 in the mitochondria. MAR01270_EXP_2 (EC 1.3.3.6), encoded by ACOX1.
- 10,11-dihydro-LTB4-CoA + AMP + PPi -> 10,11-dihydro-12-epi-LTB4 + ATP + CoA in the mitochondria. Long-Chain-Fatty-Acid- Coenzyme A Ligase (reversible) (EC 6.2.1.3), encoded by ACSL4.
- 10,11-dihydro-12-epi-LTB4 + NADP+ -> 10,11-dihydro-12-oxo-LTB4 + H+ + NADPH in the mitochondria. MAR01281_EXP_1 (EC 1.1.1.184), encoded by DHRS4.
- 10,11-dihydro-12-oxo-LTB4 + H+ + NADPH -> 10,11-dihydro-LTB4 + NADP+ in the mitochondria. MAR01232_EXP_2 (EC 1.1.1.184), encoded by CBR1.
- 10,11-dihydro-12-oxo-LTB4 + H+ + NADPH -> 10,11-dihydro-LTB4 + NADP+ in the mitochondria. MAR01232_EXP_3 (EC 1.1.1.184), encoded by CBR3.
- 10,11-dihydro-12-oxo-LTB4 + H+ + NADPH -> 10,11-dihydro-12-epi-LTB4 + NADP+ in the mitochondria. (reversible) (EC 1.1.1.184), encoded by DHRS4.
- 10,11-dihydro-12-epi-LTB4 + NADP+ -> 10,11-dihydro-12-oxo-LTB4 + H+ + NADPH in the mitochondria. MAR01281_EXP_2 (EC 1.1.1.184), encoded by CBR1.
- 10,11-dihydro-12-oxo-LTB4 + H+ + NADPH -> 10,11-dihydro-12-epi-LTB4 + NADP+ in the mitochondria. (reversible) (EC 1.1.1.184), encoded by CBR1.
- 10,11-dihydro-12-epi-LTB4 + NADP+ -> 10,11-dihydro-12-oxo-LTB4 + H+ + NADPH in the mitochondria. MAR01281_EXP_3 (EC 1.1.1.184), encoded by CBR3.
- 10,11-dihydro-12-oxo-LTB4 + H+ + NADPH -> 10,11-dihydro-12-epi-LTB4 + NADP+ in the mitochondria. (reversible) (EC 1.1.1.184), encoded by CBR3.
- 10,11-dihydro-12-epi-LTB4 + ATP + CoA -> 10,11-dihydro-LTB4-CoA + AMP + PPi in the mitochondria. Long-Chain-Fatty-Acid- Coenzyme A Ligase (EC 6.2.1.3), encoded by ACSL4.
- 10,11-dihydro-LTB4-CoA + AMP + PPi -> 10,11-dihydro-12-epi-LTB4 + ATP + CoA in the mitochondria. Long-Chain-Fatty-Acid- Coenzyme A Ligase (reversible) (EC 6.2.1.3), encoded by ACSL3.
- 10,11-dihydro-12-epi-LTB4 + ATP + CoA -> 10,11-dihydro-LTB4-CoA + AMP + PPi in the mitochondria. Long-Chain-Fatty-Acid- Coenzyme A Ligase (EC 6.2.1.3), encoded by ACSL3.
- 10,11-dihydro-LTB4-CoA + AMP + PPi -> 10,11-dihydro-12-epi-LTB4 + ATP + CoA in the mitochondria. Long-Chain-Fatty-Acid- Coenzyme A Ligase (reversible) (EC 6.2.1.3), encoded by ACSL1.
- 10,11-dihydro-12-epi-LTB4 + ATP + CoA -> 10,11-dihydro-LTB4-CoA + AMP + PPi in the mitochondria. Long-Chain-Fatty-Acid- Coenzyme A Ligase (EC 6.2.1.3), encoded by ACSL1.
- 10,11-dihydro-LTB4-CoA + AMP + PPi -> 10,11-dihydro-12-epi-LTB4 + ATP + CoA in the mitochondria. Long-Chain-Fatty-Acid- Coenzyme A Ligase (reversible) (EC 6.2.1.3), encoded by ACSL6.
- 10,11-dihydro-12-epi-LTB4 + ATP + CoA -> 10,11-dihydro-LTB4-CoA + AMP + PPi in the mitochondria. Long-Chain-Fatty-Acid- Coenzyme A Ligase (EC 6.2.1.3), encoded by ACSL6.
- 10,11-dihydro-LTB4-CoA + AMP + PPi -> 10,11-dihydro-12-epi-LTB4 + ATP + CoA in the mitochondria. Long-Chain-Fatty-Acid- Coenzyme A Ligase (reversible) (EC 6.2.1.3), encoded by ACSL5.
- 10,11-dihydro-12-epi-LTB4 + ATP + CoA -> 10,11-dihydro-LTB4-CoA + AMP + PPi in the mitochondria. Long-Chain-Fatty-Acid- Coenzyme A Ligase (EC 6.2.1.3), encoded by ACSL5.
- 12-keto-LTB4 + H+ + NADH -> 10,11-dihydro-12-oxo-LTB4 + NAD+ in the mitochondria. MAR01229_EXP_2 (EC 1.3.1.-), encoded by HSD17B12.
- 12-keto-LTB4 + H+ + NADH -> 10,11-dihydro-12-oxo-LTB4 + NAD+ in the mitochondria. MAR01229_EXP_3 (EC 1.3.1.-), encoded by TECRL.
- 5(S)-HPETE + 2 GSH -> 5(S)-HETE + GSSG + H2O in the mitochondria. Glutathione: 5-HPETE oxidoreductase (EC 1.11.1.9), encoded by PRDX6.
- 5(S)-HETE + NADP+ -> 5-oxo-ETE + H+ + NADPH in the mitochondria. Carbonyl Reductase (NADPH) (EC 1.1.1.184), encoded by DHRS4.
- 5-oxo-ETE + H+ + NADPH -> 5(S)-HETE + NADP+ in the mitochondria. Carbonyl Reductase (NADPH) (reversible) (EC 1.1.1.184), encoded by DHRS4.
- 2 5-oxo-ETE + O2 -> 2 5-oxo-12-HETE in the mitochondria. Arachidonate 12-Lipoxygenase (EC 1.13.11.31), no gene assigned.
- 5-oxo-12-HETE + H+ + NADPH -> leukotriene B4 + NADP+ in the mitochondria. Carbonyl Reductase (NADPH) (reversible) (EC 1.1.1.184), encoded by DHRS4.
- leukotriene B4 + NAD+ -> 12-keto-LTB4 + H+ + NADH in the mitochondria. MAR01101_EXP_2 (EC 1.1.1.184), encoded by CBR1.
- leukotriene B4 + NAD+ -> 12-keto-LTB4 + H+ + NADH in the mitochondria. MAR01101_EXP_3 (EC 1.1.1.184), encoded by CBR3.
- leukotriene B4 + NADP+ -> 12-keto-LTB4 + H+ + NADPH in the mitochondria. MAR01102_EXP_1 (EC 1.1.1.184), encoded by DHRS4.
- leukotriene B4 + NADP+ -> 12-keto-LTB4 + H+ + NADPH in the mitochondria. MAR01102_EXP_2 (EC 1.1.1.184), encoded by CBR1.
- leukotriene B4 + NADP+ -> 12-keto-LTB4 + H+ + NADPH in the mitochondria. MAR01102_EXP_3 (EC 1.1.1.184), encoded by CBR3.
- H+ + leukotriene B4 + NADPH + O2 -> 20-OH-LTB4 + H2O + NADP+ in the mitochondria. (6Z,8E,10E,14Z)-(5S,12R)-5,12-dihydroxyicosa-6,8,10,14-tetraenoate,[reduced NADPH---hemoprotein reductase]:oxygen oxidoreductase (20-hydroxylating) (EC 1.14.13.30), encoded by CYP4F11.
- H+ + leukotriene B4 + NADPH + O2 -> 20-OH-LTB4 + H2O + NADP+ in the mitochondria. (6Z,8E,10E,14Z)-(5S,12R)-5,12-dihydroxyicosa-6,8,10,14-tetraenoate,[reduced NADPH---hemoprotein reductase]:oxygen oxidoreductase (20-hydroxylating) (EC 1.14.13.30), encoded by CYP4F22.
- H+ + leukotriene B4 + NADPH + O2 -> 20-OH-LTB4 + H2O + NADP+ in the mitochondria. (6Z,8E,10E,14Z)-(5S,12R)-5,12-dihydroxyicosa-6,8,10,14-tetraenoate,[reduced NADPH---hemoprotein reductase]:oxygen oxidoreductase (20-hydroxylating) (EC 1.14.13.30), encoded by CYP4F2.
- H+ + leukotriene B4 + NADPH + O2 -> 20-OH-LTB4 + H2O + NADP+ in the mitochondria. (6Z,8E,10E,14Z)-(5S,12R)-5,12-dihydroxyicosa-6,8,10,14-tetraenoate,[reduced NADPH---hemoprotein reductase]:oxygen oxidoreductase (20-hydroxylating) (EC 1.14.13.30), encoded by CYP4F8.
- H+ + leukotriene B4 + NADPH + O2 -> 20-OH-LTB4 + H2O + NADP+ in the mitochondria. (6Z,8E,10E,14Z)-(5S,12R)-5,12-dihydroxyicosa-6,8,10,14-tetraenoate,[reduced NADPH---hemoprotein reductase]:oxygen oxidoreductase (20-hydroxylating) (EC 1.14.13.30), encoded by CYP4F3.
- leukotriene B4 + NADP+ -> 5-oxo-12-HETE + H+ + NADPH in the mitochondria. Carbonyl Reductase (NADPH) (EC 1.1.1.184), encoded by DHRS4.
- GSSG + H+ + NADH -> 2 GSH + NAD+ in the mitochondria. glutathione:NAD+ oxidoreductase (EC 1.8.1.7), encoded by GSR.
- 5(S)-HPETE + 2 GSH -> 5(S)-HETE + GSSG + H2O in the mitochondria. Glutathione: 5-HPETE oxidoreductase (EC 1.11.1.9), encoded by GPX8.
- GSSG + H+ + NADPH -> 2 GSH + NADP+ in the mitochondria. glutathione:NADP+ oxidoreductase (EC 1.8.1.7), encoded by GSR.
- 5(S)-HPETE + 2 GSH -> 5(S)-HETE + GSSG + H2O in the mitochondria. Glutathione: 5-HPETE oxidoreductase (EC 1.11.1.9), encoded by GPX4.
- 5(S)-HPETE + 2 GSH -> 5(S)-HETE + GSSG + H2O in the mitochondria. Glutathione: 5-HPETE oxidoreductase (EC 1.11.1.9), encoded by GPX2.
- 5(S)-HPETE + 2 GSH -> 5(S)-HETE + GSSG + H2O in the mitochondria. Glutathione: 5-HPETE oxidoreductase (EC 1.11.1.9), encoded by GPX6.
- 5(S)-HPETE + 2 GSH -> 5(S)-HETE + GSSG + H2O in the mitochondria. Glutathione: 5-HPETE oxidoreductase (EC 1.11.1.9), encoded by GPX3.
- 5(S)-HPETE + 2 GSH -> 5(S)-HETE + GSSG + H2O in the mitochondria. Glutathione: 5-HPETE oxidoreductase (EC 1.11.1.9), encoded by GPX5.
- 5(S)-HPETE + 2 GSH -> 5(S)-HETE + GSSG + H2O in the mitochondria. Glutathione: 5-HPETE oxidoreductase (EC 1.11.1.9), encoded by GPX1.
- estrone-2,3-quinone + GSH -> 2-hydroxyestrone-1-S-glutathione in the mitochondria. (reversible) (EC 2.5.1.18), encoded by MGST1.
- 2-hydroxyestrone-1-S-glutathione -> estrone-2,3-quinone + GSH in the mitochondria. MAR02069_EXP_1 (EC 2.5.1.18), encoded by MGST1.
- estrone-2,3-quinone + GSH -> 2-hydroxyestrone-1-S-glutathione in the mitochondria. (reversible) (EC 2.5.1.18), encoded by MGST3.
- 2-hydroxyestrone-1-S-glutathione -> estrone-2,3-quinone + GSH in the mitochondria. MAR02069_EXP_10 (EC 2.5.1.18), encoded by MGST3.
- estrone-2,3-quinone + GSH -> 2-hydroxyestrone-1-S-glutathione in the mitochondria. (reversible) (EC 2.5.1.18), encoded by GSTO1.
- 2-hydroxyestrone-1-S-glutathione -> estrone-2,3-quinone + GSH in the mitochondria. MAR02069_EXP_11 (EC 2.5.1.18), encoded by GSTO1.
- estrone-2,3-quinone + GSH -> 2-hydroxyestrone-1-S-glutathione in the mitochondria. (reversible) (EC 2.5.1.18), encoded by HPGDS.
- 2-hydroxyestrone-1-S-glutathione -> estrone-2,3-quinone + GSH in the mitochondria. MAR02069_EXP_12 (EC 2.5.1.18), encoded by HPGDS.
- estrone-2,3-quinone + GSH -> 2-hydroxyestrone-1-S-glutathione in the mitochondria. (reversible) (EC 2.5.1.18), encoded by GSTM4.
- 2-hydroxyestrone-1-S-glutathione -> estrone-2,3-quinone + GSH in the mitochondria. MAR02069_EXP_13 (EC 2.5.1.18), encoded by GSTM4.
- estrone-2,3-quinone + GSH -> 2-hydroxyestrone-1-S-glutathione in the mitochondria. (reversible) (EC 2.5.1.18), encoded by GSTA4.